Path2Models BMID000000141652: Aminoacyl-tRNA biosynthesis
Organism: Nitrobacter hamburgensis (strain X14 / DSM 10229)
25 reactions and 52 genes.
The model assigns no subsystems; reactions are grouped by the KEGG pathway of their KEGG reaction, so a group may be only a fragment of its pathway. Arrows are two-way because the pipeline did not curate directions.

- (6S)-5,6,7,8-tetrahydrofolate + N-formylmethionyl-tRNA(fMet) <=> 10-formyltetrahydrofolate(2-) + Met-tRNA(Met) in the intracellular. 10-Formyltetrahydrofolate:L-methionyl-tRNA N-formyltransferase (EC 2.1.2.9), encoded by Nham_3694.
- H(+) + diphosphate(3-) + AMP + Met-tRNA(Met) <=> ATP + L-methionine zwitterion + tRNA(Met) in the intracellular. L-Methionine:tRNAMet ligase (AMP-forming) (EC 6.1.1.10), encoded by Nham_2008 or MetaCyc_GHP7_2037_MONOMER.
- H(+) + ATP + L-cysteine zwitterion + tRNA(Cys) <=> diphosphate(3-) + AMP + L-cysteinyl-tRNA(Cys) in the intracellular. L-Cysteine:tRNA(Cys) ligase (AMP-forming) (EC 6.1.1.16), encoded by Nham_1488 or MetaCyc_GHP7_1509_MONOMER.
- ATP + L-glutamate + tRNA(Glu) <=> diphosphate(3-) + AMP + L-glutamyl-tRNA(Glu) in the intracellular. L-glutamate:tRNA(Glu) ligase (AMP-forming) (EC 6.1.1.17, 6.1.1.24), encoded by Nham_1709 or MetaCyc_GHP7_1736_MONOMER.
- H2O + ATP + L-glutamine zwitterion + L-glutamyl-tRNA(Glu) <=> 2 H(+) + ADP + L-glutamate + Gln-tRNA(Gln) + phosphate in the intracellular. Glu-tRNA(Gln):L-glutamine amido-ligase(ADP-forming) (EC 6.3.5.7), encoded by Nham_2271 or Nham_2275 or Nham_2277 or Nham_2690 or MetaCyc_GHP7_2311_MONOMER or MetaCyc_GHP7_2315_MONOMER or MetaCyc_GHP7_2317_MONOMER.
- H(+) + diphosphate(3-) + AMP + Gln-tRNA(Gln) <=> ATP + L-glutamine zwitterion + tRNA(Gln) in the intracellular. L-Glutamine:tRNA(Gln) ligase (AMP-forming) (EC 6.1.1.18), encoded by Nham_1710 or MetaCyc_GHP7_1737_MONOMER.
- H2O + ATP + L-glutamine zwitterion + L-aspartyl-tRNA(Asn) <=> 2 H(+) + ADP + L-glutamate + Asn-tRNA(Asn) + phosphate in the intracellular. Asp-tRNA(Asn):L-glutamine amido-ligase (ADP-forming) (EC 6.3.5.6), encoded by Nham_2271 or Nham_2275 or Nham_2277 or Nham_2690.
- H(+) + diphosphate(3-) + AMP + Asn-tRNA(Asn) <=> L-asparagine zwitterion + ATP + tRNA(Asn) in the intracellular. L-Asparagine:tRNA(Asn) ligase (AMP-forming) (EC 6.1.1.22), no gene assigned.
- H(+) + ATP + tRNA(Gln) + L-glutamate <=> diphosphate(3-) + AMP + L-glutamyl-tRNA(Glu) in the intracellular. L-Glutamate:tRNA(Gln) ligase (AMP-forming) (EC 6.1.1.24), encoded by MetaCyc_GHP7_1736_MONOMER.
- H(+) + diphosphate(3-) + AMP + L-isoleucyl-tRNA(Ile) <=> L-isoleucine zwitterion + ATP + tRNA(Ile) in the intracellular. L-Isoleucine:tRNA(Ile) ligase (AMP-forming) (EC 6.1.1.5), encoded by Nham_3162 or MetaCyc_GHP7_3213_MONOMER.
- H(+) + diphosphate(3-) + AMP + L-histidyl-tRNA(His) <=> L-histidine zwitterion + ATP + tRNA(His) in the intracellular. L-Histidine:tRNA(His) ligase (AMP-forming) (EC 6.1.1.21), encoded by Nham_3154 or MetaCyc_GHP7_3205_MONOMER.
- H(+) + diphosphate(3-) + AMP + L-phenylalanyl-tRNA(Phe) <=> ATP + tRNA(Phe) + L-phenylalanine in the intracellular. L-Phenylalanine:tRNA(Ala) ligase (AMP-forming) (EC 6.1.1.20), encoded by Nham_0073 or Nham_0074 or MetaCyc_GHP7_73_MONOMER or MetaCyc_GHP7_74_MONOMER.
- 2 H(+) + diphosphate(3-) + AMP + Arg-tRNA(Arg) <=> ATP + L-argininium(1+) + tRNA(Arg) in the intracellular. L-Arginine:tRNA(Arg) ligase (AMP-forming) (EC 6.1.1.19), encoded by Nham_1758 or MetaCyc_GHP7_1785_MONOMER.
- H(+) + diphosphate(3-) + AMP + glycyl-tRNA(Gly) <=> glycine + ATP + tRNA(Gly) in the intracellular. glycine:tRNA(Gly) ligase (AMP-forming) (EC 6.1.1.14), encoded by Nham_3210 or Nham_3211 or MetaCyc_GHP7_3261_MONOMER or MetaCyc_GHP7_3262_MONOMER.
- ATP + L-aspartate(1-) + tRNA(Asp) <=> diphosphate(3-) + AMP + L-aspartyl-tRNA(Asn) in the intracellular. L-Aspartate:tRNA(Asp) ligase (AMP-forming) (EC 6.1.1.12, 6.1.1.23), encoded by Nham_2111 or MetaCyc_GHP7_2143_MONOMER.
- H(+) + diphosphate(3-) + AMP + L-seryl-tRNA(Ser) <=> ATP + L-serine + tRNA(Ser) in the intracellular. L-Serine:tRNA(Ser) ligase (AMP-forming) (EC 6.1.1.11), encoded by Nham_1791 or MetaCyc_GHP7_1820_MONOMER.
- H(+) + ATP + L-serine + tRNA(Sec) <=> diphosphate(3-) + AMP + L-seryl-tRNA(Sec) in the intracellular. L-serine:tRNASec ligase (AMP-forming) (EC 6.1.1.11), encoded by Nham_1791 or MetaCyc_GHP7_1820_MONOMER.
- H(+) + diphosphate(3-) + AMP + L-valyl-tRNA(Val) <=> L-valine zwitterion + ATP + tRNA(Val) in the intracellular. L-Valine:tRNAVal ligase (AMP-forming) (EC 6.1.1.9), encoded by Nham_1828 or MetaCyc_GHP7_1857_MONOMER.
- H(+) + diphosphate(3-) + AMP + Ala-tRNA(Ala) <=> ATP + L-alanine zwitterion + tRNA(Ala) in the intracellular. L-Alanine:tRNA(Ala) ligase (AMP-forming) (EC 6.1.1.7), encoded by Nham_1621 or MetaCyc_GHP7_1648_MONOMER.
- H(+) + ATP + L-lysinium(1+) + MNXM95609 <=> diphosphate(3-) + AMP + L-lysyl-tRNA(Lys) in the intracellular. L-Lysine:tRNALys ligase (AMP-forming) (EC 6.1.1.6), encoded by Nham_0201 or Nham_2301 or MetaCyc_GHP7_204_MONOMER or MetaCyc_GHP7_2341_MONOMER.
- H(+) + diphosphate(3-) + AMP + Leu-tRNA(Leu) <=> L-leucine zwitterion + ATP + tRNA(Leu) in the intracellular. L-Leucine:tRNA(Leu) ligase (AMP-forming) (EC 6.1.1.4), encoded by Nham_0098 or MetaCyc_GHP7_99_MONOMER.
- H(+) + diphosphate(3-) + AMP + L-threonyl-tRNA(Thr) <=> L-threonine zwitterion + ATP + tRNA(Thr) in the intracellular. L-Threonine:tRNA(Thr) ligase (AMP-forming) (EC 6.1.1.3), encoded by Nham_1669 or MetaCyc_GHP7_1696_MONOMER.
- H(+) + diphosphate(3-) + AMP + L-tryptophyl-tRNA(Trp) <=> ATP + tRNA(Trp) + L-tryptophan zwitterion in the intracellular. L-Tryptophan -tRNA(Trp) ligase (AMP-forming) (EC 6.1.1.2), encoded by Nham_0012 or MetaCyc_GHP7_12_MONOMER.
- H(+) + diphosphate(3-) + AMP + L-tyrosyl-tRNA(Tyr) <=> ATP + L-tyrosine zwitterion + tRNA(Tyr) in the intracellular. L-Tyrosine:tRNA(Tyr) ligase (AMP-forming) (EC 6.1.1.1), encoded by Nham_2332 or MetaCyc_GHP7_2372_MONOMER.
- H(+) + diphosphate(3-) + AMP + L-prolyl-tRNA(Pro) <=> L-proline + ATP + tRNA(Pro) in the intracellular. L-proline:tRNA(Pro) ligase (AMP-forming) (EC 6.1.1.15), encoded by Nham_2197 or MetaCyc_GHP7_2233_MONOMER.

Genes: Nham_3694, Nham_1709, MetaCyc_GHP7_1736_MONOMER, Nham_3162, MetaCyc_GHP7_3213_MONOMER, Nham_3154, MetaCyc_GHP7_3205_MONOMER, Nham_0073, Nham_0074, MetaCyc_GHP7_73_MONOMER, MetaCyc_GHP7_74_MONOMER, Nham_1758, MetaCyc_GHP7_1785_MONOMER, Nham_1710, MetaCyc_GHP7_1737_MONOMER, Nham_1488, MetaCyc_GHP7_1509_MONOMER, Nham_3210, Nham_3211, MetaCyc_GHP7_3261_MONOMER, MetaCyc_GHP7_3262_MONOMER, Nham_2111, MetaCyc_GHP7_2143_MONOMER, Nham_1791, MetaCyc_GHP7_1820_MONOMER, Nham_2008, MetaCyc_GHP7_2037_MONOMER, Nham_1828, MetaCyc_GHP7_1857_MONOMER, Nham_1621, MetaCyc_GHP7_1648_MONOMER, Nham_0201, Nham_2301, MetaCyc_GHP7_204_MONOMER, MetaCyc_GHP7_2341_MONOMER, Nham_0098, MetaCyc_GHP7_99_MONOMER, Nham_1669, MetaCyc_GHP7_1696_MONOMER, Nham_0012, MetaCyc_GHP7_12_MONOMER, Nham_2332, MetaCyc_GHP7_2372_MONOMER, Nham_2197, MetaCyc_GHP7_2233_MONOMER, Nham_2271, Nham_2275, Nham_2277, Nham_2690, MetaCyc_GHP7_2311_MONOMER, MetaCyc_GHP7_2315_MONOMER, MetaCyc_GHP7_2317_MONOMER